# Arabinogalactan biosynthesis - Mycobacterium - Corynebacterium diphtheriae C7 (beta)
KEGG pathway cds00572
Organism: Corynebacterium diphtheriae C7 (beta) (Prokaryotes > Bacteria > Actinomycetota > Corynebacterium)
The steps and any description are KEGG's general ones. This genome's genes are matched to them by orthology.
Class: Metabolism > Glycan biosynthesis and metabolism

Galactofuranan biosynthesis, decaprenyl phosphate + UDP-GlcNAc (+ dTDP-Rha/UDP-Galf) => GL-5 (module M00888, complete in this genome)
Step 1: Decaprenol phosphate + UDP-N-acetyl-D-glucosamine => GlcNAc-pyrophosphoryldecaprenol. UDP-N-acetyl-D-glucosamine + Decaprenol phosphate <=> UMP + GlcNAc-pyrophosphoryldecaprenol (R12075, EC 2.7.8.35). Catalysed by UDP-GlcNAc:undecaprenyl-phosphate/decaprenyl-phosphate GlcNAc-1-phosphate transferase: rfe (CDC7B_0962).
Step 2: GlcNAc-pyrophosphoryldecaprenol + dTDP-L-rhamnose => Rhamnosyl-N-acetyl-glucosaminyl-decaprenyl diphosphate. dTDP-L-rhamnose + GlcNAc-pyrophosphoryldecaprenol <=> dTDP + Rhamnosyl-N-acetyl-glucosaminyl-decaprenyl diphosphate (R12077, EC 2.4.1.289). Catalysed by N-acetylglucosaminyl-diphospho-decaprenol L-rhamnosyltransferase: wbbL (CDC7B_0635).
Step 3: Rhamnosyl-N-acetyl-glucosaminyl-decaprenyl diphosphate + UDP-alpha-D-galactofuranose => Glycolipid 3. UDP-alpha-D-galactofuranose + Rhamnosyl-N-acetyl-glucosaminyl-decaprenyl diphosphate <=> UDP + Glycolipid 3 (R12078, EC 2.4.1.287). Catalysed by rhamnopyranosyl-N-acetylglucosaminyl-diphospho-decaprenol beta-1,3/1,4-galactofuranosyltransferase: CDC7B_0126.
Step 4: Glycolipid 3 => Glycolipid 4. UDP-alpha-D-galactofuranose + Glycolipid 3 <=> UDP + Glycolipid 4 (R12079, EC 2.4.1.287). Catalysed by rhamnopyranosyl-N-acetylglucosaminyl-diphospho-decaprenol beta-1,3/1,4-galactofuranosyltransferase: CDC7B_0126.
Step 5: Glycolipid 4 => Glycolipid 5. UDP-alpha-D-galactofuranose + Glycolipid 4 <=> UDP + Glycolipid 5 (R12080, EC 2.4.1.288). Catalysed by galactofuranosylgalactofuranosylrhamnosyl-N-acetylglucosaminyl-diphospho-decaprenol beta-1,5/1,6-galactofuranosyltransferase: glfT (CDC7B_2180).

Other genes on the map
  aftA (CDC7B_0119): arabinofuranosyl transferase [K13686; EC 2.4.2.46]
  aftB (CDC7B_2177): arabinofuranosyltrasnferase [K13687; EC 2.4.2.-]
  aftC (CDC7B_1674): arabinofuranosyl transferase [K16647; EC 2.4.2.47]

Modules complete in this genome
  Galactofuranan biosynthesis, decaprenyl phosphate + UDP-GlcNAc (+ dTDP-Rha/UDP-Galf) => GL-5 (M00888)
